A KEGG organism pathway
Organism: Clostridium sp. OS1-26 (Prokaryotes > Bacteria > Clostridia > Clostridium)
The steps and any description are KEGG's general ones. This genome's genes are matched to them by orthology.
Only part of this genome's gene assignments is listed here.

Reaction sequence 1 (genes listed for only part of it)
(1) D-Fructose 6-phosphate + D-Glyceraldehyde 3-phosphate <=> D-Erythrose 4-phosphate + D-Xylulose 5-phosphate. Reaction R01067.
(2) D-Erythrose 4-phosphate + D-Fructose 6-phosphate <=> Sedoheptulose 7-phosphate + D-Glyceraldehyde 3-phosphate. Sedoheptulose 7-phosphate + D-Glyceraldehyde 3-phosphate <=> D-Erythrose 4-phosphate + D-Fructose 6-phosphate (R08575, EC 2.2.1.2). Catalysed by transaldolase: fsa (RCG18_07630).
(3) Sedoheptulose 7-phosphate + D-Glyceraldehyde 3-phosphate <=> D-Ribose 5-phosphate + D-Xylulose 5-phosphate. Reaction R01641.
(4) D-Xylulose 5-phosphate <=> D-Ribulose 5-phosphate. D-Ribulose 5-phosphate <=> D-Xylulose 5-phosphate (R01529, EC 5.1.3.1). Catalysed by ribulose-phosphate 3-epimerase: rpe (RCG18_28545).
(5) D-Ribulose 5-phosphate <=> D-Ribose 5-phosphate. D-Ribose 5-phosphate <=> D-Ribulose 5-phosphate (R01056, EC 5.3.1.6). Catalysed by ribose 5-phosphate isomerase B: rpiB (RCG18_08165).

Reaction sequence 2 (genes listed for only part of it)
(1) beta-D-Glucose 6-phosphate => D-Glucono-1,5-lactone 6-phosphate. Reaction R02736 or R10907.
(2) D-Glucono-1,5-lactone 6-phosphate => 6-Phospho-D-gluconate. Reaction R02035.
(3) 6-Phospho-D-gluconate => D-Ribulose 5-phosphate. Reaction R01528 or R10221.
(4) D-Ribulose 5-phosphate <=> D-Xylulose 5-phosphate. Reaction R01529 (rpe), as in step 4 of reaction sequence 1.
(5) From the product of step 3: D-Ribulose 5-phosphate <=> D-Ribose 5-phosphate. Reaction R01056 (rpiB), as in step 5 of reaction sequence 1.
(6) D-Ribose 5-phosphate + D-Xylulose 5-phosphate <=> Sedoheptulose 7-phosphate + D-Glyceraldehyde 3-phosphate. Reaction R01641.
(7) Sedoheptulose 7-phosphate + D-Glyceraldehyde 3-phosphate <=> D-Erythrose 4-phosphate + D-Fructose 6-phosphate. Reaction R08575 (fsa), as in step 2 of reaction sequence 1.
(8) D-Erythrose 4-phosphate + D-Xylulose 5-phosphate <=> D-Fructose 6-phosphate + D-Glyceraldehyde 3-phosphate. Reaction R01067.
(9) D-Fructose 6-phosphate <=> alpha-D-Glucose 6-phosphate. alpha-D-Glucose 6-phosphate <=> D-Fructose 6-phosphate (R13199, EC 5.3.1.9). Catalysed by glucose-6-phosphate isomerase: RCG18_04745.
(10) alpha-D-Glucose 6-phosphate <=> beta-D-Glucose 6-phosphate (R02739, EC 5.3.1.9). Catalysed by glucose-6-phosphate isomerase: RCG18_04745.

Reaction sequence 3 (genes listed for only part of it)
(1) D-Ribulose 5-phosphate + Formaldehyde <=> D-arabino-Hex-3-ulose 6-phosphate. Reaction R05338.
(2) D-arabino-Hex-3-ulose 6-phosphate <=> D-Fructose 6-phosphate. Reaction R05339.
(3) D-Fructose 6-phosphate => D-Fructose 1,6-bisphosphate. ATP + D-Fructose 6-phosphate <=> ADP + D-Fructose 1,6-bisphosphate (R00756, EC 2.7.1.11). Catalysed by 6-phosphofructokinase 1: pfkA (RCG18_05390).
(4) D-Fructose 1,6-bisphosphate <=> D-Glyceraldehyde 3-phosphate. D-Fructose 1,6-bisphosphate <=> Glycerone phosphate + D-Glyceraldehyde 3-phosphate (R01068, EC 4.1.2.13). Catalysed by fructose-bisphosphate aldolase, class II: fba (RCG18_08450).

Further reactions
  D-Fructose 1,6-bisphosphate => D-Fructose 6-phosphate. D-Fructose 1,6-bisphosphate + H2O <=> D-Fructose 6-phosphate + Orthophosphate (R00762, EC 3.1.3.11). Catalysed by fructose-1,6-bisphosphatase II: glpX (RCG18_22020).
  alpha-D-Glucose 6-phosphate <=> beta-D-Fructose 6-phosphate (R02740, EC 5.3.1.9). Catalysed by glucose-6-phosphate isomerase: RCG18_04745.
  D-Ribose <=> D-Ribose 5-phosphate. ATP + D-Ribose <=> ADP + D-Ribose 5-phosphate (R01051, EC 2.7.1.15). Catalysed by ribokinase: rbsK (RCG18_06630).
  2-Deoxy-D-ribose 5-phosphate <=> D-Glyceraldehyde 3-phosphate. 2-Deoxy-D-ribose 5-phosphate <=> D-Glyceraldehyde 3-phosphate + Acetaldehyde (R01066, EC 4.1.2.4). Catalysed by deoxyribose-phosphate aldolase: deoC (RCG18_18150).
  Deoxyribose <=> 2-Deoxy-D-ribose 5-phosphate. 2-Deoxy-D-ribose 5-phosphate + ADP <=> Deoxyribose + ATP (R02750, EC 2.7.1.15). Catalysed by ribokinase: rbsK.

The pathway described above: Pentose phosphate pathway - Clostridium sp. OS1-26
KEGG pathway cloo00030
Class: Metabolism > Carbohydrate metabolism

The pentose phosphate pathway is a process of glucose turnover that produces NADPH as reducing equivalents and pentoses as essential parts of nucleotides. There are two different phases in the pathway. One is irreversible oxidative phase in which glucose-6P is converted to ribulose-5P by oxidative decarboxylation, and NADPH is generated. The other is reversible non-oxidative phase in which phosphorylated sugars are interconverted to generate xylulose-5P, ribulose-5P, and ribose-5P. Phosphoribosyl pyrophosphate (PRPP) formed from ribose-5P is an activated compound used in the biosynthesis of histidine and purine/pyrimidine nucleotides. This pathway map also shows the Entner-Doudoroff pathway where 6-P-gluconate is dehydrated and then cleaved into pyruvate and glyceraldehyde-3P.

Modules complete in this genome
  Pentose phosphate pathway, non-oxidative phase, fructose-6P => ribose-5P (M00007)
